One subsystem of AGORA2 Cutibacterium acnes HL072PA1, a genome-scale metabolic model of Cutibacterium acnes HL072PA1, version 2.01: 13 reactions and 12 genes.

- D-ribulose 5-phosphate(2-) => 3,4-dihydroxy-2-butanone 4-phosphate + Formate + proton in the cytosol. 3,4-Dihydroxy-2-butanone-4-phosphate synthase (EC 4.1.99.12), encoded by 765074.3.178_6.peg.
- 4-(1-D-Ribitylamino)-5-aminouracil + 3,4-dihydroxy-2-butanone 4-phosphate => 6,7-Dimethyl-8-(1-D-ribityl)lumazine + 2 Water + hydrogenphosphate in the cytosol. riboflavin synthase (EC 2.5.1.9), encoded by 765074.3.179_8.peg.
- 2 6,7-Dimethyl-8-(1-D-ribityl)lumazine => 4-(1-D-Ribitylamino)-5-aminouracil + Riboflavin in the cytosol. riboflavin synthase (EC 2.5.1.9), encoded by 765074.3.177_10.peg.
- ATP + Riboflavin => ADP + FMN + proton in the cytosol. Riboflavin Kinase (EC 2.7.1.26), encoded by 765074.3.814_17_19.peg.
- ATP + FMN + proton => Flavin adenine dinucleotide oxidized + Diphosphate in the cytosol. FMN Adenylyltransferase (EC 2.7.7.2), encoded by 765074.3.814_17_19.peg.
- 2,5-Diamino-6-(ribosylamino)-4-(3H)-pyrimidinone 5-phosphate + Water + proton => 5-Amino-6-(5-phosphoribosylamino)uracil + Ammonium in the cytosol. diaminohydroxyphosphoribosylaminopryrimidine deaminase (25drapp) (EC 3.5.4.26), encoded by 765074.3.176_2_5.peg.
- 5-Amino-6-(5-phosphoribosylamino)uracil + proton + Nicotinamide adenine dinucleotide phosphate - reduced => 5-Amino-6-(5-phosphoribitylamino)uracil + Nicotinamide adenine dinucleotide phosphate in the cytosol. 5-amino-6-(5-phosphoribosylamino)uracil reductase (EC 1.1.1.193), encoded by 765074.3.176_2_5.peg.
- 5-Amino-6-(5-phosphoribitylamino)uracil + Water => 4-(1-D-Ribitylamino)-5-aminouracil + hydrogenphosphate in the cytosol. pyrimidine phosphatase (EC 3.1.3.-), no gene assigned.
- 4 Fe2+ + 4 proton + O2 => 4 Fe3+ + 2 Water in the cytosol. Ferroxidase (EC 1.16.3.1), encoded by HMPREF9572_RS10150.
- GTP + 3 Water => 2,5-Diamino-6-hydroxy-4-(5-phosphoribosylamino)-pyrimidine + Formate + 2 proton + Diphosphate in the cytosol. GTP cyclohydrolase II (EC 3.5.4.25), encoded by 765074.3.178_6.peg.
- 2,5-Diamino-6-hydroxy-4-(5-phosphoribosylamino)-pyrimidine + Water + proton => 5-Amino-6-(5-phosphoribosylamino)uracil + Ammonium in the cytosol. diaminohydroxyphosphoribosylaminopyrimidine deaminase (EC 3.5.4.26), encoded by HMPREF9572_RS10585 and (HMPREF9572_RS10585 or WP_002514517.1).
- ATP + GTP => AMP + Guanosine 3-diphosphate 5-triphosphate + proton in the cytosol. GTP diphosphokinase (EC 2.7.6.5), encoded by HMPREF9572_RS04145 or WP_002515690.1.
- Water + NMN => hydrogenphosphate + N-Ribosylnicotinamide in the cytosol. 5-Nucleotidase (dTMP) (EC 3.1.3.35, 3.1.3.5, 3.1.3.89), encoded by HMPREF9572_RS09970 or HMPREF9572_RS09965.

Subsystem: Vitamin B2 metabolism